Glycolysis / Gluconeogenesis in Methylocystis bryophila
Subsystem of mbry_add_from_modelseed_5 (xinlia/BuildGEM), a genome-scale metabolic model of Methylocystis bryophila. It holds 25 reactions.
The model file names no subsystems; reactions are grouped by the subsystem or pathway that their identifiers have in BiGG, VMH, KEGG or MetaCyc, so a group may be only a fragment of its pathway.

1. Ethanol:NADP+ oxidoreductase (rxn00536_c0), EC 1.1.1.2, 1.1.1.71
   NADP + Ethanol ⇌ NADPH + H+ + Acetaldehyde  (cytosol)

2. Acetaldehyde:NAD+ oxidoreductase (rxn00506_c0), EC 1.2.1.3, 1.2.1.5
   H2O + NAD + Acetaldehyde ⇌ NADH + Acetate + 2 H+  (cytosol)

3. Acetate:CoA ligase (AMP-forming) (rxn00175_c0), EC 6.2.1.1
   ATP + CoA + Acetate → PPi + AMP + Acetyl-CoA + H+  (cytosol)

4. acetyl-CoA:enzyme N6-(dihydrolipoyl)lysine S-acetyltransferase (rxn01871_c0), EC 2.3.1.12
   Acetyl-CoA + Dihydrolipoamide ⇌ CoA + S-Acetyldihydrolipoamide  (cytosol)

5. Acetaldehyde:NADP+ oxidoreductase (rxn00507_c0), EC 1.2.1.3, 1.2.1.4, 1.2.1.5
   H2O + NADP + Acetaldehyde ⇌ NADPH + Acetate + 2 H+  (cytosol)

6. Ethanol:NAD+ oxidoreductase (rxn00543_c0), EC 1.1.1.1, 1.1.1.71
   NAD + Ethanol ⇌ NADH + H+ + Acetaldehyde  (cytosol)

7. ethanol:cytochrome c oxidoreductase (rxn15989_c0), EC 1.1.2.7
   2 Cytochrome cL + Ethanol ⇌ 2 Ferrocytochrome cL + Acetaldehyde  (cytosol)

8. pyruvate:thiamin diphosphate acetaldehydetransferase (decarboxylating) (rxn00011_c0), EC 1.2.4.1, 2.2.1.6, 4.1.1.1
   CO2 + 2-Hydroxyethyl-ThPP → Pyruvate + TPP + H+  (cytosol)

9. ATP:pyruvate 2-O-phosphotransferase (rxn00148_c0), EC 2.7.1.40
   ATP + Pyruvate → ADP + Phosphoenolpyruvate + H+  (cytosol)

10. 2-phospho-D-glycerate hydro-lyase (phosphoenolpyruvate-forming) (rxn00459_c0), EC 4.2.1.11
   2-Phospho-D-glycerate ⇌ H2O + Phosphoenolpyruvate  (cytosol)

11. 2-(alpha-Hydroxyethyl)thiamine diphosphate:lipoamide (rxn02342_c0), EC 1.2.4.1
   Lipoamide + 2-Hydroxyethyl-ThPP → S-Acetyldihydrolipoamide + TPP  (cytosol)

12. 2-Phospho-D-glycerate 2,3-phosphomutase (rxn01106_c0), EC 5.4.2.1, 5.4.2.11, 5.4.2.12
   2-Phospho-D-glycerate ⇌ 3-Phosphoglycerate  (cytosol)

13. ATP:3-phospho-D-glycerate 1-phosphotransferase (rxn01100_c0), EC 2.7.2.3
   ATP + 3-Phosphoglycerate ⇌ ADP + 1,3-Bisphospho-D-glycerate  (cytosol)

14. D-Glyceraldehyde-3-phosphate:NAD+ oxidoreductase(phosphorylating) (rxn00781_c0), EC 1.2.1.12, 1.2.1.59
   Phosphate + NAD + Glyceraldehyde3-phosphate ⇌ 1,3-Bisphospho-D-glycerate + NADH + H+  (cytosol)

15. alpha-D-Glucose 1-phosphate 1,6-phosphomutase (rxn00704_c0), EC 5.4.2.2, 5.4.2.5
   Glucose-1-phosphate ⇌ D-glucose-6-phosphate  (cytosol)

16. alpha-D-Glucose 6-phosphate ketol-isomerase (rxn01977_c0), EC 5.1.3.15, 5.3.1.9
   D-glucose-6-phosphate ⇌ beta-D-Glucose 6-phosphate  (cytosol)

17. beta-D-Glucose 6-phosphate ketol-isomerase (rxn02380_c0), EC 5.3.1.9
   beta-D-Glucose 6-phosphate ⇌ D-fructose-6-phosphate  (cytosol)

18. ATP:beta-D-glucose 6-phosphotransferase (rxn01169_c0), EC 2.7.1.1, 2.7.1.2
   beta-D-Glucose + ATP → ADP + H+ + beta-D-Glucose 6-phosphate  (cytosol)

19. ATP:alpha-D-glucose 6-phosphotransferase (rxn15249_c0), EC 2.7.1.1, 2.7.1.2
   ALPHA-D-GLUCOSE + ATP → ADP + H+ + 6-O-phosphonato-alpha-D-glucopyranose  (cytosol)

20. alpha-D-Glucose 6-phosphate ketol-isomerase (rxn15364_c0), EC 5.3.1.9
   6-O-phosphonato-alpha-D-glucopyranose ⇌ 6-O-phosphonato-beta-D-fructofuranose  (cytosol)

21. ATP:D-fructose-6-phosphate 1-phosphotransferase (rxn15493_c0), EC 2.7.1.11
   6-O-phosphonato-beta-D-fructofuranose + ATP → ADP + H+ + 1,6-di-O-phosphonato-beta-D-fructofuranose  (cytosol)

22. beta-D-fructose-1,6-bisphosphate D-glyceraldehyde-3-phosphate-lyase (glycerone-phosphate-forming) (rxn15116_c0), EC 4.1.2.13
   1,6-di-O-phosphonato-beta-D-fructofuranose ⇌ Glycerone-phosphate + Glyceraldehyde3-phosphate  (cytosol)

23. D-glyceraldehyde-3-phosphate aldose-ketose-isomerase (rxn00747_c0), EC 5.3.1.1
   Glyceraldehyde3-phosphate ⇌ Glycerone-phosphate  (cytosol)

24. enzyme N6-(dihydrolipoyl)lysine:NAD+ oxidoreductase (rxn15694_c0), EC 1.8.1.4
   Dihydrolipoamide-E + NAD ⇌ Enzyme N6-(lipoyl)lysine + NADH + H+  (cytosol)

25. ATP:oxaloacetate carboxy-lyase (transphosphorylating;phosphoenolpyruvate-forming) (rxn00247_c0), EC 4.1.1.49
   Oxaloacetate + ATP → ADP + CO2 + Phosphoenolpyruvate  (cytosol)